Reduced_model_CF_ZeLa_P8_Bio146 (LewisLabUCSD/iCHO3K): FOLATE METABOLISM
Organism: an organism or community that the file does not name
37 reactions and 11 genes.

1. Gamma-glutamyl hydrolase (10FTHF7GLU), lysosomal (GGH_10FTHF7GLUl)
   h2o + 10-formyltetrahydrofolate-[glu](7) → l-glutamate(1-) + 10-formyltetrahydrofolate-[glu](6)  (lysosome)
   Genes: Ggh

2. Gamma-glutamyl hydrolase (10FTHF6GLU), lysosomal (GGH_10FTHF6GLUl)
   h2o + 10-formyltetrahydrofolate-[glu](6) → l-glutamate(1-) + 10-formyltetrahydrofolate-[glu](5)  (lysosome)
   Genes: Ggh

3. Gamma-glutamyl hydrolase (10FTHF5GLU), lysosomal (GGH_10FTHF5GLUl)
   4 h2o + 10-formyltetrahydrofolate-[glu](5) → 4 l-glutamate(1-) + 10-formyltetrahydrofolate  (lysosome)
   Genes: Ggh

4. Gamma-glutamyl hydrolase (7DHF), lysosomal (GGH_7DHFl)
   h2o + heptaglutamyl folate (dhf) → l-glutamate(1-) + haxglutamyl folate (dhf)  (lysosome)
   Genes: Ggh

5. Gamma-glutamyl hydrolase (6DHF), lysosomal (GGH_6DHFl)
   h2o + haxglutamyl folate (dhf) → l-glutamate(1-) + pentaglutamyl folate (dhf)  (lysosome)
   Genes: Ggh

6. Gamma-glutamyl hydrolase (5DHF), lysosomal (GGH_5DHFl)
   4 h2o + pentaglutamyl folate (dhf) → 4 l-glutamate(1-) + 7,8-dihydrofolate  (lysosome)
   Genes: Ggh

7. Gamma-glutamyl hydrolase (7THF), lysosomal (GGH_7THFl)
   h2o + heptaglutamyl folate (thf) → l-glutamate(1-) + hexaglutamyl folate (thf)  (lysosome)
   Genes: Ggh

8. Gamma-glutamyl hydrolase (6THF), lysosomal (GGH_6THFl)
   h2o + hexaglutamyl folate (thf) → l-glutamate(1-) + pentaglutamyl folate (thf)  (lysosome)
   Genes: Ggh

9. Gamma-glutamyl hydrolase (5THF), lysosomal (GGH_5THFl)
   4 h2o + pentaglutamyl folate (thf) → 4 l-glutamate(1-) + 5,6,7,8-tetrahydrofolate  (lysosome)
   Genes: Ggh

10. methylenetetrahydrofolate dehydrogenase (NADP) (MTHFD), EC 1.5.1.5
   NADP+ + 5,10-methylenetetrahydrofolate ⇌ NADPH + 5,10-methenyltetrahydrofolate  (cytosol)
   Genes: Mthfd1

11. methenyltetrahydrofolate cyclohydrolase (MTHFC), EC 1.5.1.15, 3.5.4.9
   h2o + 5,10-methenyltetrahydrofolate ⇌ H+ + 10-formyltetrahydrofolate  (cytosol)
   Genes: Mthfd1

12. folylpolyglutamate synthetase (10fthf) (FPGS7)
   4 atp c10h12n5o13p3 + 4 l-glutamate(1-) + 10-formyltetrahydrofolate → 4 H+ + 4 phosphate + 4 adp c10h12n5o10p2 + 10-formyltetrahydrofolate-[glu](5)  (cytosol)
   Genes: Fpgs

13. folylpolyglutamate synthetase (10fthf) (FPGS8)
   atp c10h12n5o13p3 + l-glutamate(1-) + 10-formyltetrahydrofolate-[glu](5) → H+ + phosphate + adp c10h12n5o10p2 + 10-formyltetrahydrofolate-[glu](6)  (cytosol)
   Genes: Fpgs

14. folylpolyglutamate synthetase (10fthf) (FPGS9)
   atp c10h12n5o13p3 + l-glutamate(1-) + 10-formyltetrahydrofolate-[glu](6) → H+ + phosphate + adp c10h12n5o10p2 + 10-formyltetrahydrofolate-[glu](7)  (cytosol)
   Genes: Fpgs

15. methylenetetrahydrofolate dehydrogenase (NAD) (MTHFD2), EC 1.5.1.15
   NAD+ + 5,10-methylenetetrahydrofolate ⇌ NADH + 5,10-methenyltetrahydrofolate  (cytosol)
   Genes: Mthfd2 or Mthfd1l or LOC100760811

16. methylenetetrahydrofolate dehydrogenase (NAD), mitochondrial (MTHFD2m), EC 1.5.1.15
   NAD+ + 5,10-methylenetetrahydrofolate ⇌ NADH + 5,10-methenyltetrahydrofolate  (mitochondrion)
   Genes: Mthfd2 or LOC100760811

17. methenyltetrahydrifikate cyclohydrolase, mitochondrial (MTHFCm), EC 1.5.1.15, 3.5.4.9
   h2o + 5,10-methenyltetrahydrofolate ⇌ H+ + 10-formyltetrahydrofolate  (mitochondrion)
   Genes: Mthfd2 or Mthfd1l or LOC100760811

18. formyltetrahydrofolate dehydrogenase, mitochondrial (FTHFDHm)
   h2o + NADP+ + 10-formyltetrahydrofolate → H+ + co2 + NADPH + 5,6,7,8-tetrahydrofolate  (mitochondrion)
   Genes: Aldh1l2

19. dihydrofolate reductase, mitochondrial (r0226)
   H+ + NADPH + 7,8-dihydrofolate ⇌ NADP+ + 5,6,7,8-tetrahydrofolate  (mitochondrion)
   Genes: Dhfr

20. dihydrofolate reductase, NAD (DHFRx)
   H+ + NADH + 7,8-dihydrofolate ⇌ NAD+ + 5,6,7,8-tetrahydrofolate  (mitochondrion)
   Genes: Dhfr

21. formate-tetrahydrofolate ligase, mitochondrial (FTHFLm)
   atp c10h12n5o13p3 + 5,6,7,8-tetrahydrofolate + formate → adp c10h12n5o10p2 + phosphate + 10-formyltetrahydrofolate  (mitochondrion)
   Genes: Mthfd1l

22. methylenetetrahydrofolate dehydrogenase (NADP), mitochondrial (MTHFDm), EC 1.5.1.5
   NADP+ + 5,10-methylenetetrahydrofolate ⇌ NADPH + 5,10-methenyltetrahydrofolate  (mitochondrion)
   Genes: Mthfd2 or Mthfd1l or LOC100760811

23. S-Aminomethyldihydrolipoylprotein:(6S)-tetrahydrofolate aminomethyltransferase (ammonia-forming) One carbon pool by folate EC:2.1.2.10 (r0522)
   h2o + 5,10-methenyltetrahydrofolate → H+ + 5-formyltetrahydrofolate  (mitochondrion)
   Genes: Amt

24. 5-Formyltetrahydrofolate cyclo-ligase (ADP-forming) One carbon pool by folate EC:6.3.3.2 (r0523)
   atp c10h12n5o13p3 + 5-formyltetrahydrofolate → adp c10h12n5o10p2 + phosphate + 5,10-methenyltetrahydrofolate  (mitochondrion)
   Genes: Mthfs

25. 5,10-methylenetetrahydrofolatereductase (NADPH) (MTHFR3), EC 1.5.1.20
   2 H+ + NADPH + 5,10-methylenetetrahydrofolate → NADP+ + 5-methyltetrahydrofolate  (cytosol)
   Genes: Mthfr

26. Dihydrofolate:NADP+ oxidoreductase One carbon pool by folate / Folate biosynthesis EC:1.5.1.3 (r0514)
   NADPH + folate → NADP+ + 7,8-dihydrofolate  (mitochondrion)
   Genes: Dhfr

27. dihydrofolate reductase (DHFR), EC 1.5.1.3
   H+ + NADPH + 7,8-dihydrofolate ⇌ NADP+ + 5,6,7,8-tetrahydrofolate  (cytosol)
   Genes: Dhfr

28. folylpolyglutamate synthetase (FPGS)
   4 atp c10h12n5o13p3 + 4 l-glutamate(1-) + 5,6,7,8-tetrahydrofolate → 4 H+ + 4 phosphate + 4 adp c10h12n5o10p2 + pentaglutamyl folate (thf)  (cytosol)
   Genes: Fpgs

29. folylpolyglutamate synthetase (FPGS2)
   atp c10h12n5o13p3 + l-glutamate(1-) + pentaglutamyl folate (thf) → H+ + phosphate + adp c10h12n5o10p2 + hexaglutamyl folate (thf)  (cytosol)
   Genes: Fpgs

30. folylpolyglutamate synthetase (FPGS3)
   atp c10h12n5o13p3 + l-glutamate(1-) + hexaglutamyl folate (thf) → H+ + phosphate + adp c10h12n5o10p2 + heptaglutamyl folate (thf)  (cytosol)
   Genes: Fpgs

31. Formate-tetrahydrofolate ligase (FTHFL)
   atp c10h12n5o13p3 + formate + 5,6,7,8-tetrahydrofolate → phosphate + adp c10h12n5o10p2 + 10-formyltetrahydrofolate  (cytosol)
   Genes: Mthfd1

32. 5,6,7,8-Tetrahydrofolate:NAD+ oxidoreductase One carbon pool by folate EC:1.5.1.3 (DHFR2i)
   H+ + NADH + 7,8-dihydrofolate → NAD+ + 5,6,7,8-tetrahydrofolate  (cytosol)
   Genes: Dhfr

33. folate reductase (FOLR2), EC 1.5.1.3
   NADPH + folate → NADP+ + 7,8-dihydrofolate  (cytosol)
   Genes: Dhfr

34. folylpolyglutamate synthetase (DHF) (FPGS4)
   4 atp c10h12n5o13p3 + 4 l-glutamate(1-) + 7,8-dihydrofolate → 4 H+ + 4 phosphate + 4 adp c10h12n5o10p2 + pentaglutamyl folate (dhf)  (cytosol)
   Genes: Fpgs

35. folylpolyglutamate synthetase (DHF) (FPGS5)
   atp c10h12n5o13p3 + l-glutamate(1-) + pentaglutamyl folate (dhf) → H+ + phosphate + adp c10h12n5o10p2 + haxglutamyl folate (dhf)  (cytosol)
   Genes: Fpgs

36. folylpolyglutamate synthetase (DHF) (FPGS6)
   atp c10h12n5o13p3 + l-glutamate(1-) + haxglutamyl folate (dhf) → H+ + phosphate + adp c10h12n5o10p2 + heptaglutamyl folate (dhf)  (cytosol)
   Genes: Fpgs

37. Dihydrofolate:NAD+ oxidoreductase Folate biosynthesis EC:1.5.1.3 (r0512)
   NAD+ + 7,8-dihydrofolate ⇌ NADH + folate  (cytosol)
   Genes: Dhfr